Amino sugar and nucleotide sugar metabolism in Gardnerella vaginalis
Subsystem of 2702.327 (emmamglass/Gardnerella_Pangenome), a genome-scale metabolic model of Gardnerella vaginalis. It holds 14 reactions and 14 genes.
The model file names no subsystems; reactions are grouped by the subsystem or pathway that their identifiers have in BiGG, VMH, KEGG or MetaCyc, so a group may be only a fragment of its pathway.
Gene identifiers with a prefix, such as air:NCTC12972_01135, appear to be sequence matches in KEGG and can belong to other species.

- Chitobiose + H2O ⇌ 2 N-Acetyl-beta-D-glucosamine in the cytosol. chitobiose N-acetylglucosaminohydrolase (EC 3.2.1.52), encoded by air:NCTC12972_01135 or gdj:Gdia_1396 or acel:acsn021_26320 or vig:BKP57_05100.
- UDP-L-Ara4FN + H+ + Undecaprenylphosphate ⇌ Undecaprenyl phosphate alpha-L-Ara4FN + UDP in the cytosol. Udp-4-Deoxy-4-Formamido-L-Arabinose:Undecaprenyl-Phosphate 4-Deoxy-4-Formamido-L-Arabinosyltransferase (EC 2.4.2.-, 2.7.8.30), encoded by pmai:CF386_10915.
- H2O ⇌ N-Acetyl-D-glucosaminide in the cytosol. [1,4-(N-Acetyl-beta-D-glucosaminyl)]n glycanohydrolase (EC 3.2.1.14), encoded by roc:HF520_08005.
- H2O → N-Acetyl-beta-D-glucosamine in the cytosol. [1,4-(N-Acetyl-beta-D-glucosaminyl)]n glycanohydrolase (EC 3.2.1.14), encoded by roc:HF520_08005.
- NADP + UDP-MurNAc ⇌ NADPH + H+ + UDP-N-acetylglucosamine enolpyruvate in the cytosol. UDP-N-acetylmuramate:NADP+ oxidoreductase (EC 1.1.1.158, 1.3.1.98), encoded by gvh:HMPREF9231_0227.
- UDP-MurNAc + NAD ⇌ NADH + H+ + UDP-N-acetylglucosamine enolpyruvate in the cytosol. UDP-N-acetylmuramate:NADP+ oxidoreductase (EC 1.1.1.158, 1.3.1.98), encoded by gvh:HMPREF9231_0227.
- D-Glucosamine phosphate ⇌ D-Glucosamine1-phosphate in the cytosol. Phosphoglucosamine Mutase (EC 5.4.2.10), encoded by gvg:HMPREF0421_20430.
- Acetyl-CoA + D-Glucosamine1-phosphate → CoA + H+ + N-Acetyl-D-glucosamine1-phosphate in the cytosol. Glucosamine-1-Phosphate N-Acetyltransferase (EC 2.3.1.157), encoded by gvg:HMPREF0421_20975.
- N-Acetyl-D-glucosamine1-phosphate + UTP ⇌ PPi + UDP-N-acetylglucosamine in the cytosol. Udp-N-Acetylglucosamine Diphosphorylase (EC 2.7.7.23), encoded by gvg:HMPREF0421_20975.
- UDP-N-acetylglucosamine + Phosphoenolpyruvate → UDP-N-acetylglucosamine enolpyruvate + Phosphate in the cytosol. Phosphoenolpyruvate:Udp-N-Acetyl-D-Glucosamine 1-Carboxyvinyl-Transferase (EC 2.5.1.7), encoded by gvh:HMPREF9231_1225.
- N-Acetyl-D-glucosamine 6-phosphate ⇌ N-Acetylmannosamine 6-phosphate in the cytosol. N-Acetyl-D-glucosamine 6-phosphate 2-epimerase (EC 5.1.3.9), encoded by gvg:HMPREF0421_20175.
- H2O + D-Glucosamine phosphate ⇌ NH3 + 6-O-phosphonato-beta-D-fructofuranose in the cytosol. D-Glucosamine-6-Phosphate Aminohydrolase (Ketol Isomerizing) (EC 3.5.99.6), encoded by gvh:HMPREF9231_0060.
- H2O + N-Acetyl-D-glucosamine 6-phosphate ⇌ Acetate + D-Glucosamine phosphate in the cytosol. N-Acetyl-D-glucosamine-6-phosphate amidohydrolase (EC 3.5.1.25), encoded by gvh:HMPREF9231_0061.
- Acetyl-CoA + D-Glucosamine phosphate → CoA + H+ + N-Acetyl-D-glucosamine 6-phosphate in the cytosol. Glucosamine-Phosphate N-Acetyltransferase (EC 2.3.1.4), encoded by taa:NMY3_00921.

Genes: gvg:HMPREF0421_20430, air:NCTC12972_01135, gdj:Gdia_1396, acel:acsn021_26320, vig:BKP57_05100, gvh:HMPREF9231_1225, gvg:HMPREF0421_20975, gvg:HMPREF0421_20175, gvh:HMPREF9231_0060, pmai:CF386_10915, roc:HF520_08005, gvh:HMPREF9231_0061, taa:NMY3_00921, gvh:HMPREF9231_0227